Reactions with no subsystem in an organism or community that the file does not name (part 2 of 5)
Subsystem of iPiccel954_patched (pnnl/p_celeri_GEM), a genome-scale metabolic model of an organism or community that the file does not name. It holds 304 reactions and 399 genes.

reaction | equation | compartment | EC | gene rule | PMID
Biomass_Niaz_native: biomass before the 2026-10-20 curation (kept closed) | 0.657599 L-Alanine [cytosol] + 0.00534903 L-Arginine [cytosol] + 0.468659 L-Asparagine [cytosol] + 0.468659 L-Aspartate [cytosol] + 0.0925317 L-Cysteine [cytosol] + 0.200543 L-Glutamine [cytosol] + 0.593083 L-Glutamate [cytosol] + 0.573283 Glycine [cytosol] + 0.087767 L-Histidine [cytosol] + 0.210749 L-Isoleucine [cytosol] + 0.507489 L-Leucine [cytosol] + 0.296846 L-Lysine [cytosol] + 0.0851202 L-Methionine [cytosol] + 0.223124 L-Phenylalanine [cytosol] + 0.303961 L-Proline [cytosol] + 0.353087 L-Serine [cytosol] + 0.297923 L-Threonine [cytosol] + 0.0608594 L-Tryptophan [cytosol] + 0.168809 L-Tyrosine [cytosol] + 0.350768 L-Valine [cytosol] + 0.0344281 CTP [cytosol] + 0.0344281 GTP [cytosol] + 0.0404156 UTP [cytosol] + 0.00460326 dATP [cytosol] + 0.00392129 dCTP [cytosol] + 0.00392129 dGTP [cytosol] + 0.00460326 dTTP [cytosol] + 0.000441386 starch n=300 repeat units (80 repeat units amylose, 220 repeat units amylopectin, corresponds to maize starch) [chloroplast] + 0.372353 D-Mannose [cytosol] + 0.281781 D-Galactose [cytosol] + 0.0966106 D-Ribose [cytosol] + 0.053789 Chlorophyll a [thylakoid lumen] + 0.0176534 Chlorophyll b [thylakoid lumen] + 0.000621192 alpha-Carotene [chloroplast] + 0.000124238 Antheraxanthin [thylakoid lumen] + 0.00173934 beta-Carotene [thylakoid lumen] + 0.00080755 Loroxanthin [thylakoid lumen] + 0.00155298 Lutein [thylakoid lumen] + 0.000683311 Neoxanthin [thylakoid lumen] + 0.000434834 Violaxanthin [thylakoid lumen] + 0.000372715 Zeaxanthin [thylakoid lumen] + 0.000809996 12dgr160160 [chloroplast] + 0.00160383 1,2-Diacyl-sn-glycerol (1-hexadecanoyl,2-(9Z)-octadecenoyl, 16:0/18:1(9Z)) [chloroplast] + 0.010751 12dgr1601826Z9Z [chloroplast] + 0.000249774 12dgr1601829Z12Z [chloroplast] + 0.00239176 12dgr1601836Z9Z12Z [chloroplast] + 0.000793962 12dgr1601839Z12Z15Z [chloroplast] + 0.0032363 12dgr1616Z1839Z12Z15Z [chloroplast] + 0.0034258 12dgr1619Z1829Z12Z [chloroplast] + 0.00037345 12dgr1619Z1839Z12Z15Z [chloroplast] + 0.00138142 12dgr180160 [chloroplast] + 0.000232896 12dgr1801829Z12Z [cytosol] + 0.000488327 12dgr1819Z1829Z12Z [chloroplast] + 0.00122492 12dgr1829Z12Z1839Z12Z15Z [chloroplast] + 0.000475282 12dgr1839Z12Z15Z1839Z12Z15Z [chloroplast] + 0.00131364 crm160160 [endoplasmic reticulum] + 2.98045e-05 crm160180 [endoplasmic reticulum] + 0.00167897 crm170250(O) [endoplasmic reticulum] + 6.73992e-05 crm180240 [endoplasmic reticulum] + 0.000121567 crm180260 [endoplasmic reticulum] + 0.000140494 crm180260(O) [endoplasmic reticulum] + 0.000582588 crm200160 [endoplasmic reticulum] + 0.00013747 crm200220(O) [endoplasmic reticulum] + 4.60089e-05 crm2219Z1819Z(2O) [endoplasmic reticulum] + 0.000269231 1-monoacylglycerol (16:0) [cytosol] + 0.00023482 mag1829Z12Z [cytosol] + 0.000515716 mag1839Z12Z15Z [cytosol] + 0.000125029 mgdg160160 [chloroplast] + 0.000179647 mgdg1601626Z9Z [chloroplast] + 0.000264416 mgdg1601636Z9Z12Z [chloroplast] + 0.00138907 mgdg1601819Z [chloroplast] + 0.00388918 mgdg1601826Z9Z [chloroplast] + 2.7054e-05 mgdg1601829Z12Z [chloroplast] + 0.00174816 mgdg1601839Z12Z15Z [chloroplast] + 0.000338061 mgdg1619Z1829Z12Z [chloroplast] + 0.000386066 mgdg1619Z1839Z12Z15Z [chloroplast] + 0.000131396 mgdg1819Z1829Z12Z [chloroplast] + 6.50841e-05 mgdg1829Z12Z140 [chloroplast] + 0.00231255 mgdg1829Z12Z1626Z9Z [chloroplast] + 0.000559908 mgdg1829Z12Z1839Z12Z15Z [chloroplast] + 0.00672669 mgdg1836Z9Z12Z1636Z9Z12Z [chloroplast] + 0.00288029 mgdg1839Z12Z15Z1629Z12Z [chloroplast] + 5.23856e-05 mgdg1839Z12Z15Z1636Z9Z12Z [chloroplast] + 0.000628402 mgdg1839Z12Z15Z1839Z12Z15Z [chloroplast] + 4.85132e-05 mgdg2801426Z9Z [chloroplast] + 7.9898e-05 pail160160 [chloroplast] + 0.000563755 pail1601819Z [chloroplast] + 0.00715752 pail16018212Z15Z [chloroplast] + 0.000149892 pail1601823Z6Z [chloroplast] + 0.000172378 pail1601826Z9Z [chloroplast] + 0.000202811 pail1601829Z12Z [chloroplast] + 0.00123998 pail1601836Z9Z12Z [chloroplast] + 3.31709e-05 pail1601839Z12Z15Z [chloroplast] + 0.000746036 pail1619Z2246Z9Z12Z15Z [chloroplast] + 4.91413e-05 pail1802219Z [chloroplast] + 0.000325052 pail1819Z2219Z [chloroplast] + 1.79816e-05 pail1839Z12Z15Z1839Z12Z15Z [chloroplast] + 0.00104153 pail1839Z12Z15Z2219Z [chloroplast] + 0.000220663 pail1839Z12Z15Z2239Z12Z15Z [chloroplast] + 0.000498586 pail1839Z12Z15Z2249Z12Z15Z18Z [chloroplast] + 0.00227208 pail190100 [chloroplast] + 0.000950788 pail2201839Z12Z15Z [chloroplast] + 0.00146075 pail2219Z1829Z12Z [chloroplast] + 4.27383e-05 pchol1002239Z12Z15Z [cytosol] + 0.00123621 pchol10060 [cytosol] + 1.03468e-05 pchol1102229Z12Z [cytosol] + 6.39488e-06 pchol1201839Z12Z15Z [cytosol] + 2.65298e-05 pchol12060 [cytosol] + 0.000118475 pchol1219Z60 [cytosol] + 0.000356855 pchol1402046Z9Z12Z15Z [cytosol] + 0.000101194 pchol1402119Z [cytosol] + 0.000355528 pchol1419Z2119Z [cytosol] + 0.000152125 pchol1601619Z [cytosol] + 0.00215283 Phosphatidylcholine (16:0/18:1(9Z)) [cytosol] + 0.0112013 pchol1601826Z9Z [cytosol] + 7.4869e-06 pchol1601829Z12Z [cytosol] + 0.00494198 pchol1601836Z9Z12Z [cytosol] + 1.18501e-05 pchol17080 [cytosol] + 8.63594e-05 pchol1719Z160 [cytosol] + 0.00180337 pchol1719Z1719Z [cytosol] + 1.39942e-05 pchol1719Z1819Z [cytosol] + 0.000170693 pchol1719Z1829Z12Z [cytosol] + 9.53796e-05 pchol1719Z2039Z12Z15Z [cytosol] + 8.37426e-05 pchol180140 [cytosol] + 0.000117332 pchol1801426Z9Z [cytosol] + 0.00136878 pchol1801433Z6Z9Z [cytosol] + 0.000152055 pchol1801435Z8Z11Z [cytosol] + 9.20521e-06 pchol1801443Z6Z9Z12Z [cytosol] + 9.11018e-05 pchol1801819Z [cytosol] + 0.000618133 pchol1801829Z12Z [cytosol] + 0.00118763 pchol1801836Z9Z12Z [cytosol] + 0.000156971 pchol1801839Z12Z15Z [cytosol] + 3.62163e-05 pchol1802029Z12Z [cytosol] + 2.09703e-05 pchol1802053Z6Z9Z12Z15Z [cytosol] + 0.000821527 pchol18119Z1829Z12Z [cytosol] + 0.000461464 pchol1826Z9Z1826Z9Z [cytosol] + 0.00514771 pchol1829Z12Z1826Z9Z [cytosol] + 0.00261267 pchol1829Z12Z1829Z12Z [cytosol] + 0.00644471 pchol1839Z12Z15Z1829Z12Z [cytosol] + 0.00274547 pchol1839Z12Z15Z1839Z12Z15Z [cytosol] + 1.34803e-06 pchol1846Z9Z12Z15Z1819Z [cytosol] + 1.9506e-06 pchol2001426Z9Z [cytosol] + 2.47324e-05 pchol2001436Z9Z12Z [cytosol] + 4.9713e-05 pchol2019Z130 [cytosol] + 7.61973e-06 pchol2119Z1023Z6Z [cytosol] + 0.000340637 pchol2119Z1119Z [cytosol] + 2.1048e-05 pchol2119Z1216Z [cytosol] + 0.0001486 pchol2119Z1219Z [cytosol] + 0.000121099 pchol2119Z1226Z9Z [cytosol] + 0.00907627 pchol2226Z9Z1433Z6Z9Z [cytosol] + 0.00094448 pchol2229Z12Z1433Z6Z9Z [cytosol] + 0.000105914 pchol2401433Z6Z9Z [cytosol] + 0.00054496 pchol2419Z1216Z [cytosol] + 0.000129458 pchol2419Z1219Z [cytosol] + 7.65504e-05 pchol2419Z1433Z6Z9Z [cytosol] + 2.59694e-05 pchol2426Z9Z1433Z6Z9Z [cytosol] + 7.30976e-05 pchol2501233Z6Z9Z [cytosol] + 0.00141366 pchol2619Z80 [cytosol] + 2.65503e-05 pchol2701133Z6Z9Z [cytosol] + 0.00188778 pchol813Z1023Z6Z [cytosol] + 0.00510496 pchol816Z1016Z [cytosol] + 0.00140621 pchol816Z1019Z [cytosol] + 0.000283647 pchol816Z1023Z6Z [cytosol] + 0.000360077 pchol819Z100 [cytosol] + 5.90274e-06 pe1201119Z [chloroplast] + 0.000114612 pe1502256Z9Z12Z15Z18Z [chloroplast] + 7.93892e-05 pe1601819Z [chloroplast] + 6.86333e-05 pe1601829Z12Z [chloroplast] + 0.00178493 pe1702256Z9Z12Z15Z18Z [chloroplast] + 0.000171925 phosphatidylethanolamine (18:0/18:1(9Z)) [cytosol] + 0.000305084 phosphatidylethanolamine (18:0/18:2(9Z,12Z)) [cytosol] + 7.38771e-05 phosphatidylethanolamine (18:1(11Z)/18:1(9Z)) [cytosol] + 0.000476862 pe1919Z2039Z12Z15Z [chloroplast] + 0.000128869 pe200200 [chloroplast] + 6.64424e-05 pe2039Z12Z15Z2056Z9Z12Z15Z18Z [chloroplast] + 2.5199e-05 pe2046Z9Z12Z15Z2056Z9Z12Z15Z18Z [chloroplast] + 0.00012561 pe2056Z9Z12Z15Z18Z210 [chloroplast] + 0.000621183 pe2301436Z9Z12Z [chloroplast] + 0.000153667 pe2419Z1126Z9Z [chloroplast] + 0.000128961 pe2719Z1219Z [chloroplast] + 9.04238e-05 pg100220 [chloroplast] + 3.32498e-05 pg1002419Z [chloroplast] + 7.19747e-05 pg1202236Z9Z12Z [chloroplast] + 0.000129163 pg1202239Z12Z15Z [chloroplast] + 0.00198098 pg160160 [chloroplast] + 0.00116689 pg1601619Z [chloroplast] + 0.000677498 pg1601819Z [chloroplast] + 0.000486225 pg1601829Z12Z [chloroplast] + 8.56856e-05 pg16018312Z15Z18Z [chloroplast] + 4.74265e-05 pg16112Z1839Z12Z15Z [chloroplast] + 0.000111826 pg1616Z1839Z12Z15Z [chloroplast] + 0.000603788 pg1619Z1819Z [chloroplast] + 0.00264577 pg1619Z1829Z12Z [chloroplast] + 0.00200903 pg1619Z1839Z12Z15Z [chloroplast] + 7.90197e-05 pg1719Z1716Z [chloroplast] + 4.33585e-05 pg1719Z1719Z [chloroplast] + 0.00115502 pg1719Z1829Z12Z [chloroplast] + 0.00010087 pg1801413Z [chloroplast] + 0.000174665 pg1801416Z [chloroplast] + 6.7608e-05 pg1801419Z [chloroplast] + 6.62597e-05 pg180160 [chloroplast] + 6.82325e-05 pg1839Z12Z15Z1829Z12Z [chloroplast] + 9.39443e-05 pg1839Z12Z15Z1839Z12Z15Z [chloroplast] + 0.00026532 Triacylglycerol (11:0/11:0/24:1(9Z)) [chloroplast] + 3.22824e-05 Triacylglycerol (11:0/11:2(3Z,6Z)/12:0) [chloroplast] + 5.24071e-05 Triacylglycerol (11:0/11:2(6Z,9Z)/12:0) [chloroplast] + 4.69264e-05 Triacylglycerol (11:0/6:0/10:2(3Z,6Z)) [chloroplast] + 0.00140567 Triacylglycerol (11:0/6:0/6:0) [chloroplast] + 0.000674858 Triacylglycerol (12:0/11:2(3Z,6Z)/11:2(3Z,6Z)) [chloroplast] + 0.000673579 Triacylglycerol (12:0/11:2(6Z,9Z)/11:2(6Z,9Z)) [chloroplast] + 6.8254e-05 Triacylglycerol (12:0/6:0/14:3(3Z,6Z,9Z)) [chloroplast] + 5.86307e-05 Triacylglycerol (12:0/6:0/16:0) [chloroplast] + 5.33557e-05 Triacylglycerol (12:0/6:0/18:0) [chloroplast] + 4.34217e-05 Triacylglycerol (12:0/9:0/11:1(9Z)) [chloroplast] + 5.15546e-05 Triacylglycerol (12:1(3Z)/11:0/11:2(3Z,6Z)) [chloroplast] + 7.11939e-05 Triacylglycerol (12:1(6Z)/11:0/11:2(3Z,6Z)) [chloroplast] + 0.00233647 Triacylglycerol (12:1(6Z)/11:0/11:2(6Z,9Z)) [chloroplast] + 0.0013239 Triacylglycerol (12:1(6Z)/11:2(3Z,6Z)/11:2(3Z,6Z)) [chloroplast] + 6.88384e-05 Triacylglycerol (12:1(6Z)/12:2(3Z,6Z)/12:2(3Z,6Z)) [chloroplast] + 0.000412877 Triacylglycerol (12:1(6Z)/12:2(3Z,6Z)/14:3(6Z,9Z,12Z)) [chloroplast] + 0.00240441 Triacylglycerol (12:1(9Z)/8:0/14:2(6Z,9Z)) [chloroplast] + 8.8762e-05 Triacylglycerol (12:1(9Z)/9:0/11:1(3Z,6Z)) [chloroplast] + 0.00053169 Triacylglycerol (14:0/10:0/12:3(3Z,6Z,9Z)) [chloroplast] + 0.000155186 Triacylglycerol (14:1(9Z)/10:0/11:3(3Z,6Z,9Z)) [chloroplast] + 0.0020387 Triacylglycerol (14:1(9Z)/11:0/11:3(3Z,6Z,9Z)) [chloroplast] + 0.000135181 Triacylglycerol (14:1(9Z)/11:1(6Z)/11:2(3Z,6Z)) [chloroplast] + 0.00847975 Triacylglycerol (14:1(9Z)/11:2(3Z,6Z)/11:2(3Z,6Z)) [chloroplast] + 6.20835e-05 Triacylglycerol (14:1(9Z)/12:2(3Z,6Z)/12:2(3Z,6Z)) [chloroplast] + 0.00499719 Triacylglycerol (14:1(9Z)/9:0/11:2(3Z,6Z)) [chloroplast] + 6.69913e-05 Triacylglycerol (14:1(9Z)/9:0/9:0) [chloroplast] + 2.7609e-05 Triacylglycerol (15:0/10:1(6Z)/11:2(3Z,6Z)) [chloroplast] + 0.000624789 Triacylglycerol (15:0/11:1(6Z)/24:0) [chloroplast] + 2.8652e-05 Triacylglycerol (15:0/11:2(3Z,6Z)/12:2(6Z,9Z) [chloroplast] + 3.18673e-05 Triacylglycerol (16:0/10:0/24:2(9Z,12Z)) [chloroplast] + 0.00311932 Triacylglycerol (16:0/11:1(9Z)/11:2(3Z,6Z)) [chloroplast] + 0.000198453 Triacylglycerol (16:0/16:0/16:0) [chloroplast] + 0.00251711 Triacylglycerol (16:0/16:0/18:2(9Z,12Z)) [chloroplast] + 0.00124596 Triacylglycerol (16:0/16:0/18:3(6Z,9Z,12Z)) [chloroplast] + 0.000305758 Triacylglycerol (16:0/16:0/22:5(6Z,9Z,12Z,15Z,18Z)) [chloroplast] + 0.000561757 Triacylglycerol (16:0/18:3(6Z9Z12Z)/18:3(6Z9Z12Z)) [chloroplast] + 6.39172e-05 Triacylglycerol (16:0/6:0/11:2(3Z6Z)) [chloroplast] + 0.000140799 Triacylglycerol (16:0/6:0/23:0) [chloroplast] + 7.55658e-05 Triacylglycerol (16:0/9:0/11:2(3Z6Z)) [chloroplast] + 8.98259e-05 Triacylglycerol (16:1(9Z)/11:2(3Z6Z)/19:0)) [chloroplast] + 8.58291e-05 Triacylglycerol (16:1(9Z)/11:2(3Z6Z)/22:0)) [chloroplast] + 0.000985347 Triacylglycerol (16:1(9Z)/16:1(9Z)/20:4(6Z9Z12Z15Z)) [chloroplast] + 0.000103778 Triacylglycerol (16:2(6Z9Z)/11:2(3Z6Z)/18:1(9Z)) [chloroplast] + 0.00026075 Triacylglycerol (17:0/14:1(9Z)/17:0) [chloroplast] + 7.61728e-05 Triacylglycerol (17:0/6:0/11:2(3Z6Z)) [chloroplast] + 3.97643e-05 Triacylglycerol (18:0/11:2(3Z6Z)/15:0) [chloroplast] + 0.000134769 Triacylglycerol (18:0/11:2(3Z6Z)/22:1(9Z)) [chloroplast] + 0.000146635 Triacylglycerol (18:0/11:2(6Z9Z)/22:1(9Z)) [chloroplast] + 0.000222976 Triacylglycerol (18:0/14:3(3Z6Z9Z)/22:4(6Z9Z12Z15Z)) [chloroplast] + 0.000367083 Triacylglycerol (18:0/16:0/16:0) [chloroplast] + 0.000300765 Triacylglycerol (18:0/16:0/18:0) [chloroplast] + 0.000117934 Triacylglycerol (18:1(9Z)/11:1(6Z)/18:1(9Z)) [chloroplast] + 2.73928e-05 Triacylglycerol (18:1(9Z)/11:2(3Z6Z)/11:2(3Z6Z)) [chloroplast] + 1.27609e-05 Triacylglycerol (18:2(9Z,12Z)/11:2(3Z6Z)/11:2(3Z6Z)) [chloroplast] + 0.000788936 Triacylglycerol (18:2(9Z,12Z)/13:0/21:1(9Z)) [chloroplast] + 7.3757e-05 Triacylglycerol (18:3(9Z12Z15Z)/11:2(3Z6Z)/22:3(9Z,12Z,15Z)) [chloroplast] + 2.83342e-05 Triacylglycerol (18:3(9Z12Z15Z)/6:0/11:2(3Z6Z)) [chloroplast] + 0.000104037 Triacylglycerol (18:3(9Z12Z15Z)/8:0/11:2(3Z6Z)) [chloroplast] + 0.000117151 Triacylglycerol (18:4(6Z,9Z,12Z,15Z)/11:2(3Z6Z)/24:0) [chloroplast] + 0.000804504 Triacylglycerol (19:0/11:2(3Z6Z)/22:6(3Z6Z9Z12Z15Z18Z) [chloroplast] + 0.000105933 Triacylglycerol (19:1(9Z)/11:2(3Z6Z)/20:5(3Z6Z9Z12Z15Z)) [chloroplast] + 9.37782e-05 Triacylglycerol (19:1(9Z)/12:0/21:1(9Z)) [chloroplast] + 3.91665e-05 Triacylglycerol (19:1(9Z)/12:2(6Z9Z)/20:2(9Z,12Z)) [chloroplast] + 0.000123352 Triacylglycerol (20:0/11:2(3Z6Z)/17:1(9Z)) [chloroplast] + 4.69117e-05 Triacylglycerol (20:3(9Z12Z15Z)/11:1(9Z)/22:6(3Z6Z9Z12Z15Z18Z)) [chloroplast] + 7.21581e-05 Triacylglycerol (20:3(9Z12Z15Z)/11:2(3Z6Z)/22:6(3Z6Z9Z12Z15Z18Z)) [chloroplast] + 2.58501e-05 Triacylglycerol (20:3(9Z12Z15Z)/11:2(3Z6Z)/23:1(9Z)) [chloroplast] + 0.00108102 Triacylglycerol (20:4(6Z9Z12Z15Z)/11:2(3Z6Z)/23:1(9Z)) [chloroplast] + 4.65334e-05 Triacylglycerol (20:4(6Z9Z12Z15Z)/13:0/20:2(9Z,12Z)) [chloroplast] + 3.20709e-05 Triacylglycerol (20:5(3Z6Z9Z12Z15Z)/11:2(3Z6Z)/22:1(9Z)) [chloroplast] + 0.000957045 Triacylglycerol (20:5(3Z6Z9Z12Z15Z)/11:2(3Z6Z)/23:1(9Z)) [chloroplast] + 4.26035e-05 Triacylglycerol (21:0/12:1(9Z)/12:1(9Z)) [chloroplast] + 0.000239661 Triacylglycerol (22:3(6Z9Z12Z)/11:2(3Z6Z)/21:1(9Z)) [chloroplast] + 0.000139563 Triacylglycerol (22:5(6Z9Z12Z15Z18Z)/11:2(3Z6Z)/21:1(9Z)) [chloroplast] + 0.000131694 Triacylglycerol (23:0/12:1(9Z)/21:1(9Z)) [chloroplast] + 6.48324e-05 Triacylglycerol (24:0/11:2(3Z6Z)/11:2(3Z6Z)) [chloroplast] + 0.000110462 Triacylglycerol (24:2(9Z12Z)/11:2(3Z6Z)/14:1(9Z)) [chloroplast] + 3.70238e-06 Triacylglycerol (25:0/10:1(6Z)/15:0) [chloroplast] + 8.80381e-05 Triacylglycerol (25:0/10:1(6Z)/17:0) [chloroplast] + 0.000103873 Triacylglycerol (25:0/11:2(3Z6Z)/11:2(3Z6Z)) [chloroplast] + 5.87315e-05 Triacylglycerol (25:0/11:2(3Z6Z)/12:3(3Z6Z9Z)) [chloroplast] + 3.53991e-05 Triacylglycerol (25:1(9Z)/10:2(3Z6Z)/11:2(3Z6Z)) [chloroplast] + 3.38798e-05 Triacylglycerol (25:1(9Z)/11:2(3Z6Z)/12:1(9Z)) [chloroplast] + 5.07754e-05 Triacylglycerol (26:0/14:2(6Z9Z)/14:3(3Z6Z9Z)) [chloroplast] + 5.94839e-05 Triacylglycerol (26:0/8:0/9:0) [chloroplast] + 3.40948e-05 Triacylglycerol (26:1(9Z)/11:1(9Z)/11:2(3Z6Z)) [chloroplast] + 0.000115178 Triacylglycerol (26:1(9Z)/11:2(3Z6Z)/11:2(3Z6Z)) [chloroplast] + 0.000170691 Triacylglycerol (27:0/11:2(3Z6Z)/11:2(3Z6Z)) [chloroplast] + 6.62726e-05 Triacylglycerol (27:1(9Z)/6:0/11:0) [chloroplast] + 3.14076e-05 Triacylglycerol (28:0/11:0/14:2(6Z9Z)) [chloroplast] + 0.000251196 Triacylglycerol (28:0/12:2(3Z6Z)/12:2(3Z6Z)) [chloroplast] + 0.00101757 Triacylglycerol (28:0/12:2(3Z6Z)/12:2(6Z9Z)) [chloroplast] + 0.00113358 Triacylglycerol (28:0/12:2(6Z9Z)/12:2(6Z9Z)) [chloroplast] + 0.000761264 Triacylglycerol (28:1(12Z)/11:2(3Z6Z)/11:2(3Z6Z)) [chloroplast] + 3.0992e-05 Triacylglycerol (28:1(9Z)/10:0/11:2(3Z6Z)) [chloroplast] + 0.000916477 Triacylglycerol (28:1(9Z)/11:2(3Z6Z)/11:2(3Z6Z)) [chloroplast] + 0.000119984 Triacylglycerol (28:1(9Z)/11:2(3Z6Z)/14:1(9Z)) [chloroplast] + 7.23095e-05 Triacylglycerol (28:1(9Z)/11:2(3Z6Z)/15:0) [chloroplast] + 0.00140006 Triacylglycerol (28:1(9Z)/12:1(6Z)/11:3(3Z6Z9Z)) [chloroplast] + 7.78482e-05 Triacylglycerol (29:0/10:1(6Z)/11:2(3Z6Z)) [chloroplast] + 0.0005257 Triacylglycerol (29:0/10:2(3Z6Z)/11:2(3Z6Z)) [chloroplast] + 6.82672e-05 Triacylglycerol (29:0/11:2(3Z6Z)/11:2(3Z6Z)) [chloroplast] + 7.13464e-05 Triacylglycerol (29:0/11:2(3Z6Z)/11:2(6Z9Z)) [chloroplast] + 0.000169512 Triacylglycerol (29:0/11:2(3Z6Z)/11:3(3Z6Z9Z)) [chloroplast] + 0.000212443 Triacylglycerol (29:0/11:2(3Z6Z)/12:1(9Z)) [chloroplast] + 0.0019089 Triacylglycerol (29:0/11:2(3Z6Z)/12:3(3Z6Z9Z)) [chloroplast] + 0.000108 Triacylglycerol (29:0/11:2(3Z6Z)/14:0) [chloroplast] + 0.000167754 Triacylglycerol (29:0/11:2(3Z6Z)/14:1(6Z)) [chloroplast] + 0.000200388 Triacylglycerol (29:0/11:2(3Z6Z)/14:1(9Z)) [chloroplast] + 7.95312e-05 Triacylglycerol (29:0/11:2(3Z6Z)/14:2(6Z9Z)) [chloroplast] + 8.53055e-05 Triacylglycerol (29:0/11:2(3Z6Z)/14:3(3Z6Z9Z)) [chloroplast] + 0.00040554 Triacylglycerol (29:0/8:0/11:2(3Z6Z)) [chloroplast] + 3.60944e-05 Triacylglycerol (30:0/11:2(3Z6Z)/11:2(3Z6Z)) [chloroplast] + 6.53477e-07 Triacylglycerol (30:0/11:2(3Z6Z)/11:2(6Z9Z)) [chloroplast] + 0.000281463 Triacylglycerol (30:0/12:2(6Z9Z)/12:2(6Z9Z)) [chloroplast] + 6.39899e-05 Triacylglycerol (30:1(9Z)/12:2(6Z9Z)/12:2(6Z9Z)) [chloroplast] + 7.3095e-05 Triacylglycerol (4:0/10:0/11:1(9Z)) [chloroplast] + 0.00113956 Triacylglycerol (4:0/10:0/11:2(3Z6Z)) [chloroplast] + 0.0103567 Triacylglycerol (4:0/10:0/11:3(3Z6Z9Z)) [chloroplast] + 7.62988e-06 Triacylglycerol (4:0/10:1(6Z)/11:1(6Z)) [chloroplast] + 0.000253247 Triacylglycerol (4:0/10:1(9Z)/11:2(3Z6Z)) [chloroplast] + 7.99362e-05 Triacylglycerol (4:0/10:1(9Z)/22:4(6Z9Z12Z15Z)) [chloroplast] + 1.37197e-05 Triacylglycerol (4:0/11:2(3Z6Z)/12:0) [chloroplast] + 3.56606e-05 Triacylglycerol (4:0/11:2(3Z6Z)/12:1(9Z)) [chloroplast] + 0.00143865 Triacylglycerol (4:0/11:2(3Z6Z)/12:3(3Z6Z9Z)) [chloroplast] + 7.37138e-05 Triacylglycerol (4:0/11:2(3Z6Z)/21:0) [chloroplast] + 7.64685e-05 Triacylglycerol (4:0/11:2(3Z6Z)/21:1(12Z)) [chloroplast] + 2.73109e-05 Triacylglycerol (4:0/11:2(3Z6Z)/21:1(9Z)) [chloroplast] + 0.000282731 Triacylglycerol (4:0/15:0/15:0) [chloroplast] + 0.000124971 Triacylglycerol (4:0/20:0/21:19Z) [chloroplast] + 0.000154953 Triacylglycerol (4:0/20:29Z12Z/22:0) [chloroplast] + 0.000265615 Triacylglycerol (4:0/20:36Z9Z12Z/24:0) [chloroplast] + 0.000251735 Triacylglycerol (4:0/22:19Z/23:19Z) [chloroplast] + 0.000208724 Triacylglycerol (4:0/22:56Z9Z12Z15Z18Z/24:19Z) [chloroplast] + 0.00026751 Triacylglycerol (4:0/23:0/23:19Z) [chloroplast] + 0.000274835 Triacylglycerol (4:0/24:19Z/24:19Z) [chloroplast] + 0.00061536 Triacylglycerol (4:0/8:0/11:23Z6Z) [chloroplast] + 0.00192664 Triacylglycerol (4:0/8:0/11:33Z6Z9Z) [chloroplast] + 0.000203004 Triacylglycerol (4:0/9:0/10:16Z) [chloroplast] + 0.000103035 Triacylglycerol (4:0/9:0/11:23Z6Z) [chloroplast] + 2.82512e-05 Triacylglycerol (6:0/10:0/18:29Z12Z) [chloroplast] + 4.65883e-05 Triacylglycerol (6:0/8:0/11:23Z6Z) [chloroplast] + 4.45905e-05 Triacylglycerol (8:0/10:0/18:29Z12Z) [chloroplast] + 8.14002e-05 Triacylglycerol (8:0/11:23Z6Z/24:0) [chloroplast] + 4.77106e-05 Triacylglycerol (8:0/12:23Z6Z/14:19Z) [chloroplast] + 1.56612e-05 Triacylglycerol (9:0/11:23Z6Z/11:23Z6Z) [chloroplast] + 3.36354e-06 Triacylglycerol (9:0/14:33Z6Z9Z/14:33Z6Z9Z) [chloroplast] + 0.000223928 tetradecanoate (n-C14:0) [chloroplast] + 0.000223928 omega hydroxy tetradecanoate (n-C14:0) [chloroplast] + 39.2727 ATP [cytosol] + 29.89 H2O [cytosol] -> 39.24 ADP [cytosol] + 39.24 H+ [cytosol] + 39.24 Phosphate [cytosol] | several | - | - | - Closed in the default model.
Biomass_replete_LaPanse: biomass on the measured composition: {'protein': 51.3, 'carbohydrate': 12.2, 'lipid': 11.0, 'pigment': 5.3, 'nucleic': 5.7} | 0.638449 L-Alanine [cytosol] + 0.320915 L-Arginine [cytosol] + 0.258577 L-Asparagine [cytosol] + 0.258577 L-Aspartate [cytosol] + 0.0854712 L-Cysteine [cytosol] + 0.169444 L-Glutamine [cytosol] + 0.501111 L-Glutamate [cytosol] + 0.468306 Glycine [cytosol] + 0.0888063 L-Histidine [cytosol] + 0.220963 L-Isoleucine [cytosol] + 0.408765 L-Leucine [cytosol] + 0.317678 L-Lysine [cytosol] + 0.0774916 L-Methionine [cytosol] + 0.202051 L-Phenylalanine [cytosol] + 0.469268 L-Proline [cytosol] + 0.273374 L-Serine [cytosol] + 0.273964 L-Threonine [cytosol] + 0.0562156 L-Tryptophan [cytosol] + 0.129039 L-Tyrosine [cytosol] + 0.329447 L-Valine [cytosol] + 0.0429548 CTP [cytosol] + 0.0429548 GTP [cytosol] + 0.0504252 UTP [cytosol] + 0.00574332 dATP [cytosol] + 0.00489246 dCTP [cytosol] + 0.00489246 dGTP [cytosol] + 0.00574332 dTTP [cytosol] + 0.469671 D-Mannose [cytosol] + 0.355426 D-Galactose [cytosol] + 0.12186 D-Ribose [cytosol] + 0.0549773 Chlorophyll a [thylakoid lumen] + 0.0123023 Chlorophyll b [thylakoid lumen] + 0.000886507 alpha-Carotene [chloroplast] + 0.000177301 Antheraxanthin [thylakoid lumen] + 0.00538993 beta-Carotene [thylakoid lumen] + 0.00115246 Loroxanthin [thylakoid lumen] + 0.0109153 Lutein [thylakoid lumen] + 0.00200661 Neoxanthin [thylakoid lumen] + 0.000620555 Violaxanthin [thylakoid lumen] + 0.000531904 Zeaxanthin [thylakoid lumen] + 0.000196655 12dgr160160 [chloroplast] + 3.79433e-05 1,2-Diacyl-sn-glycerol (1-hexadecanoyl,2-(9Z)-octadecenoyl, 16:0/18:1(9Z)) [chloroplast] + 0.000639614 12dgr1601826Z9Z [chloroplast] + 1.48599e-05 12dgr1601829Z12Z [chloroplast] + 0.00061809 12dgr1601836Z9Z12Z [chloroplast] + 0.000205179 12dgr1601839Z12Z15Z [chloroplast] + 0.00402016 12dgr1616Z1839Z12Z15Z [chloroplast] + 0.00134633 12dgr1619Z1829Z12Z [chloroplast] + 0.000463903 12dgr1619Z1839Z12Z15Z [chloroplast] + 3.5164e-05 12dgr180160 [chloroplast] + 8.29734e-05 12dgr1829Z12Z1839Z12Z15Z [chloroplast] + 0.000119422 12dgr1839Z12Z15Z1839Z12Z15Z [chloroplast] + 0.00123335 crm160160 [endoplasmic reticulum] + 2.79829e-05 crm160180 [endoplasmic reticulum] + 0.00157636 crm170250(O) [endoplasmic reticulum] + 6.32799e-05 crm180240 [endoplasmic reticulum] + 0.000114137 crm180260 [endoplasmic reticulum] + 0.000131907 crm180260(O) [endoplasmic reticulum] + 0.000546981 crm200160 [endoplasmic reticulum] + 0.000129068 crm200220(O) [endoplasmic reticulum] + 4.31968e-05 crm2219Z1819Z(2O) [endoplasmic reticulum] + 0.00146737 1-monoacylglycerol (16:0) [cytosol] + 6.33704e-05 mag1829Z12Z [cytosol] + 0.00290896 mag1839Z12Z15Z [cytosol] + 0.000171465 mgdg160160 [chloroplast] + 0.000361055 mgdg1601626Z9Z [chloroplast] + 0.00119843 mgdg1601636Z9Z12Z [chloroplast] + 0.00018563 mgdg1601819Z [chloroplast] + 0.00130699 mgdg1601826Z9Z [chloroplast] + 0.00255188 mgdg1601839Z12Z15Z [chloroplast] + 0.000750461 mgdg1619Z1829Z12Z [chloroplast] + 0.00270895 mgdg1619Z1839Z12Z15Z [chloroplast] + 0.00114695 mgdg1829Z12Z1626Z9Z [chloroplast] + 0.000214236 mgdg1829Z12Z1839Z12Z15Z [chloroplast] + 0.0282508 mgdg1836Z9Z12Z1636Z9Z12Z [chloroplast] + 0.00610593 mgdg1839Z12Z15Z1629Z12Z [chloroplast] + 0.000220009 mgdg1839Z12Z15Z1636Z9Z12Z [chloroplast] + 0.000891898 mgdg1839Z12Z15Z1839Z12Z15Z [chloroplast] + 0.000112614 pail160160 [chloroplast] + 7.74288e-05 pail1601819Z [chloroplast] + 0.0024721 pail16018212Z15Z [chloroplast] + 5.17705e-05 pail1601823Z6Z [chloroplast] + 5.95368e-05 pail1601826Z9Z [chloroplast] + 7.00478e-05 pail1601829Z12Z [chloroplast] + 0.0018603 pail1601836Z9Z12Z [chloroplast] + 4.97654e-05 pail1601839Z12Z15Z [chloroplast] + 2.62299e-05 pail1839Z12Z15Z1839Z12Z15Z [chloroplast] + 0.000941734 pchol1601619Z [cytosol] + 0.000239112 Phosphatidylcholine (16:0/18:1(9Z)) [cytosol] + 0.00312861 pchol1601826Z9Z [cytosol] + 0.00599584 pchol1601836Z9Z12Z [cytosol] + 1.25886e-05 pchol1801829Z12Z [cytosol] + 0.000165681 pchol1801836Z9Z12Z [cytosol] + 2.18982e-05 pchol1801839Z12Z15Z [cytosol] + 0.000771316 pchol18119Z1829Z12Z [cytosol] + 2.60442e-05 pchol1826Z9Z1826Z9Z [cytosol] + 0.000290528 pchol1829Z12Z1826Z9Z [cytosol] + 0.000147455 pchol1829Z12Z1829Z12Z [cytosol] + 0.00204951 pchol1839Z12Z15Z1829Z12Z [cytosol] + 0.00323865 pchol1839Z12Z15Z1839Z12Z15Z [cytosol] + 0.000338069 pchol819Z100 [cytosol] + 0.00390413 pe1601819Z [chloroplast] + 0.00848767 pe1601829Z12Z [chloroplast] + 0.000448884 phosphatidylethanolamine (18:0/18:1(9Z)) [cytosol] + 0.00275098 phosphatidylethanolamine (18:0/18:2(9Z,12Z)) [cytosol] + 0.000189237 phosphatidylethanolamine (18:1(11Z)/18:1(9Z)) [cytosol] + 0.00368147 pg160160 [chloroplast] + 0.0117777 pg1601619Z [chloroplast] + 0.000122688 pg1601819Z [chloroplast] + 0.000221423 pg1601829Z12Z [chloroplast] + 0.000169496 pg16018312Z15Z18Z [chloroplast] + 0.000450956 pg16112Z1839Z12Z15Z [chloroplast] + 0.0010633 pg1616Z1839Z12Z15Z [chloroplast] + 0.000800653 pg1619Z1819Z [chloroplast] + 0.00795902 pg1619Z1829Z12Z [chloroplast] + 0.0191029 pg1619Z1839Z12Z15Z [chloroplast] + 1.29104e-05 pg180160 [chloroplast] + 3.53786e-05 pg1839Z12Z15Z1829Z12Z [chloroplast] + 0.000180685 pg1839Z12Z15Z1839Z12Z15Z [chloroplast] + 0.00057944 Triacylglycerol (16:0/16:0/16:0) [chloroplast] + 0.00293063 Triacylglycerol (16:0/16:0/18:2(9Z,12Z)) [chloroplast] + 0.00384116 Triacylglycerol (16:0/16:0/18:3(6Z,9Z,12Z)) [chloroplast] + 0.00174309 Triacylglycerol (16:0/18:3(6Z9Z12Z)/18:3(6Z9Z12Z)) [chloroplast] + 0.000253085 Triacylglycerol (18:0/16:0/16:0) [chloroplast] + 3.77972e-05 Triacylglycerol (18:0/16:0/18:0) [chloroplast] + 0.000223928 tetradecanoate (n-C14:0) [chloroplast] + 0.000223928 omega hydroxy tetradecanoate (n-C14:0) [chloroplast] + 39.2727 ATP [cytosol] + 29.89 H2O [cytosol] + 7.63217e-05 Digalactosyldiacylglycerol (1-(9Z)-octadecenoyl,2-hexadecanoyl, 18:1(9Z)/16:0) [chloroplast] + 0.000558872 Digalactosyldiacylglycerol (1-(9Z)-octadecenoyl,2-(7Z)-hexadecenoyl, 18:1(9Z)/16:1(7Z)) [chloroplast] + 0.000111138 Digalactosyldiacylglycerol (1-(9Z)-octadecenoyl,2-(7Z,10Z)-hexadecadienoyl, 18:1(9Z)/16:2(7Z,10Z)) [chloroplast] + 0.000307131 Digalactosyldiacylglycerol (1-(9Z)-octadecenoyl,2-(4Z,7Z,10Z)-hexadecatrienoyl, 18:1(9Z)/16:3(4Z,7Z,10Z)) [chloroplast] + 0.000307131 Digalactosyldiacylglycerol (1-(9Z)-octadecenoyl,2-(7Z,10Z,13Z)-hexadecatrienoyl, 18:1(9Z)/16:3(7Z,10Z,13Z)) [chloroplast] + 0.000191928 Digalactosyldiacylglycerol (1-(9Z,12Z)-octadecadienoyl,2-hexadecanoyl, 18:2(9Z,12Z)/16:0) [chloroplast] + 0.00126783 Digalactosyldiacylglycerol (1-(9Z,12Z)-octadecadienoyl,2-(7Z)-hexadecenoyl, 18:2(9Z,12Z)/16:1(7Z)) [chloroplast] + 0.000283256 Digalactosyldiacylglycerol (1-(9Z,12Z)-octadecadienoyl,2-(7Z,10Z)-hexadecadienoyl, 18:2(9Z,12Z)/16:2(7Z,10Z)) [chloroplast] + 0.000736293 Digalactosyldiacylglycerol (1-(9Z,12Z)-octadecadienoyl,2-(4Z,7Z,10Z)-hexadecatrienoyl, 18:2(9Z,12Z)/16:3(4Z,7Z,10Z)) [chloroplast] + 0.000736293 Digalactosyldiacylglycerol (1-(9Z,12Z)-octadecadienoyl,2-(7Z,10Z,13Z)-hexadecatrienoyl, 18:2(9Z,12Z)/16:3(7Z,10Z,13Z)) [chloroplast] + 0.000833691 Digalactosyldiacylglycerol (1-(9Z,12Z,15Z)-octadecatrienoyl,2-hexadecanoyl, 18:3(9Z,12Z,15Z)/16:0) [chloroplast] + 0.00121072 Digalactosyldiacylglycerol (1-(9Z,12Z,15Z)-octadecatrienoyl,2-(7Z,10Z)-hexadecadienoyl, 18:3(9Z,12Z,15Z)/16:2(7Z,10Z)) [chloroplast] + 0.00239858 Digalactosyldiacylglycerol (1-(9Z,12Z,15Z)-octadecatrienoyl,2-(4Z,7Z,10Z)-hexadecatrienoyl, 18:3(9Z,12Z,15Z)/16:3(4Z,7Z,10Z)) [chloroplast] + 0.00239858 Digalactosyldiacylglycerol (1-(9Z,12Z,15Z)-octadecatrienoyl,2-(7Z,10Z,13Z)-hexadecatrienoyl, 18:3(9Z,12Z,15Z)/16:3(7Z,10Z,13Z)) [chloroplast] + 1.99801e-05 diacylglyceryl-N,N,N-trimethylhomoserine (16:0/18:1(9Z)) [cytosol] + 5.02445e-05 diacylglyceryl-N,N,N-trimethylhomoserine (16:0/18:2(9Z,12Z)) [cytosol] + 0.00021825 diacylglyceryl-N,N,N-trimethylhomoserine (16:0/18:3(5Z,9Z,12Z)) [cytosol] + 2.29193e-05 diacylglyceryl-N,N,N-trimethylhomoserine (18:1(11Z)/18:3(5Z,9Z,12Z)) [cytosol] + 1.01526e-05 diacylglyceryl-N,N,N-trimethylhomoserine (18:2(9Z,12Z)/18:2(9Z,12Z)) [cytosol] + 5.72073e-05 diacylglyceryl-N,N,N-trimethylhomoserine (18:2(9Z,12Z)/18:3(5Z,9Z,12Z)) [cytosol] + 0.000212204 diacylglyceryl-N,N,N-trimethylhomoserine (18:3(9Z,12Z,15Z)/18:3(5Z,9Z,12Z)) [cytosol] + 6.17676e-05 phosphatidylethanolamine (18:0/18:3(5Z,9Z,12Z)) [cytosol] + 5.64113e-05 phosphatidylethanolamine (18:1(11Z)/18:3(5Z,9Z,12Z)) [cytosol] + 1.92439e-05 Sulfoquinovosyldiacylglycerol (1-(11Z)-octadecenoyl,2-hexadecanoyl, 18:1(11Z)/16:0) [chloroplast] + 1.92439e-05 Sulfoquinovosyldiacylglycerol (1-(9Z)-octadecenoyl,2-hexadecanoyl, 18:1(9Z)/16:0) [chloroplast] + 4.83931e-05 Sulfoquinovosyldiacylglycerol (1-(9Z,12Z)-octadecadienoyl,2-hexadecanoyl, 18:2(9Z,12Z)/16:0) [chloroplast] + 0.000210208 Sulfoquinovosyldiacylglycerol (1-(9Z,12Z,15Z)-octadecatrienoyl,2-hexadecanoyl, 18:3(9Z,12Z,15Z)/16:0) [chloroplast] + 0.000783238 Digalactosyldiacylglycerol (160160) [chloroplast] + 0.00114783 Digalactosyldiacylglycerol (1601626Z9Z) [chloroplast] + 0.00258852 Digalactosyldiacylglycerol (1601636Z9Z12Z) [chloroplast] + 7.63217e-05 Digalactosyldiacylglycerol (1601819Z) [chloroplast] + 0.000191928 Digalactosyldiacylglycerol (1601826Z9Z) [chloroplast] + 0.000191928 Digalactosyldiacylglycerol (1601829Z12Z) [chloroplast] + 0.000833691 Digalactosyldiacylglycerol (1601839Z12Z15Z) [chloroplast] + 0.00126783 Digalactosyldiacylglycerol (1619Z1829Z12Z) [chloroplast] + 0.00400743 Digalactosyldiacylglycerol (1619Z1839Z12Z15Z) [chloroplast] + 1.34169e-05 Digalactosyldiacylglycerol (1819Z1829Z12Z) [chloroplast] + 0.000283256 Digalactosyldiacylglycerol (1829Z12Z1626Z9Z) [chloroplast] + 0.000218526 Digalactosyldiacylglycerol (1829Z12Z1839Z12Z15Z) [chloroplast] + 0.00239858 Digalactosyldiacylglycerol (1836Z9Z12Z1636Z9Z12Z) [chloroplast] + 0.00121072 Digalactosyldiacylglycerol (1839Z12Z15Z1629Z12Z) [chloroplast] + 0.00239858 Digalactosyldiacylglycerol (1839Z12Z15Z1636Z9Z12Z) [chloroplast] + 0.000810595 Digalactosyldiacylglycerol (1839Z12Z15Z1839Z12Z15Z) [chloroplast] + 0.000197487 Sulfoquinovosyldiacylglycerol (160160) [chloroplast] + 0.000289417 Sulfoquinovosyldiacylglycerol (1601626Z9Z) [chloroplast] + 0.000652673 Sulfoquinovosyldiacylglycerol (1601636Z9Z12Z) [chloroplast] + 1.92439e-05 Sulfoquinovosyldiacylglycerol (1601819Z) [chloroplast] + 4.83931e-05 Sulfoquinovosyldiacylglycerol (1601826Z9Z) [chloroplast] + 4.83931e-05 Sulfoquinovosyldiacylglycerol (1601829Z12Z) [chloroplast] + 0.000210208 Sulfoquinovosyldiacylglycerol (1601836Z9Z12Z) [chloroplast] + 0.000210208 Sulfoquinovosyldiacylglycerol (1601839Z12Z15Z) [chloroplast] + 0.00101044 Sulfoquinovosyldiacylglycerol (1616Z1839Z12Z15Z) [chloroplast] + 0.00445167 Sulfoquinovosyldiacylglycerol (1619Z1619Z) [chloroplast] + 0.000319672 Sulfoquinovosyldiacylglycerol (1619Z1829Z12Z) [chloroplast] + 0.00101044 Sulfoquinovosyldiacylglycerol (1619Z1839Z12Z15Z) [chloroplast] + 2.07056e-05 Sulfoquinovosyldiacylglycerol (180160) [chloroplast] + 7.14206e-05 Sulfoquinovosyldiacylglycerol (1829Z12Z1626Z9Z) [chloroplast] + 5.50994e-05 Sulfoquinovosyldiacylglycerol (1829Z12Z1839Z12Z15Z) [chloroplast] + 0.000604783 Sulfoquinovosyldiacylglycerol (1836Z9Z12Z1636Z9Z12Z) [chloroplast] + 0.000305272 Sulfoquinovosyldiacylglycerol (1839Z12Z15Z1629Z12Z) [chloroplast] + 0.000604783 Sulfoquinovosyldiacylglycerol (1839Z12Z15Z1636Z9Z12Z) [chloroplast] + 5.50994e-05 Sulfoquinovosyldiacylglycerol (1839Z12Z15Z1829Z12Z) [chloroplast] + 0.000204385 Sulfoquinovosyldiacylglycerol (1839Z12Z15Z1839Z12Z15Z) [chloroplast] + 0.000205042 Diacylglyceryl-trimethylhomoserine (160160) [cytosol] + 0.00111361 Diacylglyceryl-trimethylhomoserine (1601619Z) [cytosol] + 5.02445e-05 Diacylglyceryl-trimethylhomoserine (1601826Z9Z) [cytosol] + 0.00021825 Diacylglyceryl-trimethylhomoserine (1601836Z9Z12Z) [cytosol] + 2.50955e-05 Diacylglyceryl-trimethylhomoserine (1801836Z9Z12Z) [cytosol] + 2.50955e-05 Diacylglyceryl-trimethylhomoserine (1801839Z12Z15Z) [cytosol] + 1.01526e-05 Diacylglyceryl-trimethylhomoserine (1826Z9Z1826Z9Z) [cytosol] + 1.01526e-05 Diacylglyceryl-trimethylhomoserine (1829Z12Z1826Z9Z) [cytosol] + 5.72073e-05 Diacylglyceryl-trimethylhomoserine (1839Z12Z15Z1829Z12Z) [cytosol] + 0.000212204 Diacylglyceryl-trimethylhomoserine (1839Z12Z15Z1839Z12Z15Z) [cytosol] -> 39.24 ADP [cytosol] + 39.24 H+ [cytosol] + 39.24 Phosphate [cytosol] | several | - | - | -